AGORA2 Streptococcus mutans 1SM1: Histidine metabolism
Organism: Streptococcus mutans 1SM1
15 reactions and 17 genes.

1. ATP phosphoribosyltransferase (ATPPRT), EC 2.4.2.17
   ATP + 5-Phospho-alpha-D-ribose 1-diphosphate => Diphosphate + 1-(5-Phosphoribosyl)-ATP  (cytosol)
   Genes: 857151.3.600_2.peg or 857151.3.601_1.peg

2. phosphoribosyl-ATP pyrophosphatase (PRATPP), EC 3.6.1.31
   H2O + 1-(5-Phosphoribosyl)-ATP => H+ + Diphosphate + 1-(5-Phosphoribosyl)-AMP  (cytosol)
   Genes: 857151.3.611_4.peg

3. phosphoribosyl-AMP cyclohydrolase (PRAMPC), EC 3.5.4.19
   H2O + 1-(5-Phosphoribosyl)-AMP => 1-(5-Phosphoribosyl)-5-[(5-phosphoribosylamino)methylideneamino]imidazole-4-carboxamide  (cytosol)
   Genes: 857151.3.609_5.peg

4. 1-(5-phosphoribosyl)-5-[(5-phosphoribosylamino)methylideneamino)imidazole-4-carboxamide isomerase (PRMICI), EC 5.3.1.16
   1-(5-Phosphoribosyl)-5-[(5-phosphoribosylamino)methylideneamino]imidazole-4-carboxamide <=> 5-[(5-phospho-1-deoxyribulos-1-ylamino)methylideneamino]-1-(5-phosphoribosyl)imidazole-4-carboxamide  (cytosol)
   Genes: 857151.3.607_6.peg

5. Imidazole-glycerol-3-phosphate synthase (IG3PS), EC 2.4.2.-
   L-glutamine + 5-[(5-phospho-1-deoxyribulos-1-ylamino)methylideneamino]-1-(5-phosphoribosyl)imidazole-4-carboxamide => 5-Amino-1-(5-Phospho-D-ribosyl)imidazole-4-carboxamide + D-erythro-1-(Imidazol-4-yl)glycerol 3-phosphate + L-glutamate + H+  (cytosol)
   Genes: 857151.3.606_7.peg

6. imidazoleglycerol-phosphate dehydratase (IGPDH), EC 4.2.1.19
   D-erythro-1-(Imidazol-4-yl)glycerol 3-phosphate => H2O + 3-(Imidazol-4-yl)-2-oxopropyl phosphate  (cytosol)
   Genes: 857151.3.604_8.peg

7. Histidinol-phosphate aminotransferase (EC 2.6.1.9) (HSTPTr)
   2-Oxoglutarate + L-Histidinol phosphate <=> L-glutamate + 3-(Imidazol-4-yl)-2-oxopropyl phosphate  (cytosol)
   Genes: 857151.3.599_9.peg

8. formimidoylglutamase (FGLU), EC 3.5.3.8
   N-Formimidoyl-L-glutamate + H2O + H+ => Formamide + L-glutamate  (cytosol)
   Genes: SMU21_RS07665

9. histidinol-phosphatase (HISTP), EC 3.1.3.15
   H2O + L-Histidinol phosphate => L-Histidinol + phosphate  (cytosol)
   Genes: 857151.3.1375_11.peg

10. histidinol dehydrogenase (HISTD), EC 1.1.1.23
   H2O + L-Histidinol + 2 NAD+ => 3 H+ + L-histidine + 2 NADH  (cytosol)
   Genes: 857151.3.602_15.peg

11. Histidine Decarboxylase (HISDC), EC 4.1.1.22, 4.1.1.28
   H+ + L-histidine => CO2 + Histamine  (cytosol)
   Genes: ppc or SMU21_RS01390

12. L-histidinol:NAD+ oxidoreductase (HISTDOX)
   L-Histidinol + NAD+ <=> H+ + L-Histidinal + NADH  (cytosol)
   Genes: (SMU21_RS06565 or WP_002271665.1) or (SMU21_RS06565 or WP_002271665.1)

13. L-histidinal:NAD+ oxidoreductase (HISTLOX)
   H2O + L-Histidinal + NAD+ => 2 H+ + L-histidine + NADH  (cytosol)
   Genes: (WP_002271665.1 or SMU21_RS06565) or (WP_002271665.1 or SMU21_RS06565)

14. iad[c] amidohydrolase (INHINDH), EC 3.5.1.4
   H2O + Indole-3-acetamide => indole-3-acetate + Ammonium  (cytosol)
   Genes: SMU21_RS08175

15. N-Formyl-L-aspartate amidohydrolase (NFASPAH)
   H2O + N-Formyl-L-aspartate <=> L-aspartate + Formate  (cytosol)
   Genes: SMU21_RS05620

Genes: 857151.3.600_2.peg, 857151.3.601_1.peg, SMU21_RS07665, ppc, SMU21_RS01390, 857151.3.602_15.peg, SMU21_RS06565, WP_002271665.1, 857151.3.1375_11.peg, 857151.3.599_9.peg, 857151.3.606_7.peg, 857151.3.604_8.peg, SMU21_RS08175, SMU21_RS05620, 857151.3.609_5.peg, 857151.3.611_4.peg, 857151.3.607_6.peg